Biotin metabolism in Escherichia coli 2741950
Subsystem of AGORA2 Escherichia coli 2741950, a genome-scale metabolic model of Escherichia coli 2741950, version 2.01. It holds 19 reactions and 12 genes.

1. 8-amino-7-oxononanoate synthase (AOXSr), EC 2.3.1.47
   L-alanine + H+ + Pimeloyl-CoA ⇌ 8-Amino-7-oxononanoate + CO2 + CoA  (cytosol)

2. adenosylmethionine-8-amino-7-oxononanoate transaminase (AMAOTr), EC 2.6.1.62
   8-Amino-7-oxononanoate + S-Adenosyl-L-methionine ⇌ S-Adenosyl-4-methylthio-2-oxobutanoate + 7,8-Diaminononanoate  (cytosol)
   Genes: 1116009.3.1118.peg

3. dethiobiotin synthase (DBTS), EC 6.3.3.3
   ATP + CO2 + 7,8-Diaminononanoate → ADP + Dethiobiotin + 3 H+ + phosphate  (cytosol)
   Genes: 1116009.3.1122.peg or 1116009.3.2047.peg

4. Biotin synthase (BTS4), EC 2.8.1.6
   S-Adenosyl-L-methionine + Dethiobiotin + Sulfur → Biotin + 5-Deoxyadenosine + H+ + L-methionine  (cytosol)
   Genes: 1116009.3.1119.peg

5. Biotin-amide amidohydrolase (BAAH)
   Biotin amide + H2O ⇌ Biotin + Ammonium  (cytosol)
   Genes: EC2741950_RS23110 or WP_001298964.1

6. Biotin sulfoxide reductase (BSORx), EC 1.-.-.-
   d-biotin d-sulfoxide + H+ + NADH → Biotin + H2O + NAD+  (cytosol)
   Genes: EC2741950_RS20920

7. Biotin sulfoxide reductase (BSORy), EC 1.-.-.-
   d-biotin d-sulfoxide + H+ + NADPH → Biotin + H2O + NADP+  (cytosol)
   Genes: EC2741950_RS20920

8. biotin-carboxyl-carrier-protein:carbon-dioxide ligase (ADP-forming) (BTNCLi)
   Holocarboxylase (biotin covalent bound to Lys residue of apoC) + ATP + Bicarbonate → ADP + Carboxybiotin-carboxyl-carrier protein + H+ + phosphate  (cytosol)
   Genes: (unknown gene and EC2741950_RS00020 and EC2741950_RS19520 and EC2741950_RS19515) or WP_000815566.1

9. Biotinidase (Biotin) (BTND1), EC 3.5.1.12
   Biocytin + H2O → Biotin + L-lysine  (cytosol)
   Genes: WP_001298964.1 or EC2741950_RS23110

10. Malonyl-CoA methyltransferase BioC (MALCOAMT), EC 2.1.1.197
   S-Adenosyl-L-methionine + Malonyl-CoA → S-Adenosyl-L-homocysteine + Malonyl-CoA methyl ester  (cytosol)

11. Malonyl-CoA condensation catalyzed by FabH (MALCOACD)
   H+ + Malonyl-[acyl-carrier protein] + Malonyl-CoA methyl ester → 3-ketoglutaryl-ACP methyl ester + CO2 + CoA  (cytosol)

12. 3-ketoacyl-ACP-reductase (FabG) (3OAACPR1)
   3-ketoglutaryl-ACP methyl ester + H+ + NADPH → 3-hydroxyglutaryl-ACP methyl ester + NADP+  (cytosol)

13. 3-hydroxyacyl-ACP-dehydratase (FabZ) (3HACPR1)
   3-hydroxyglutaryl-ACP methyl ester → Enoylglutaryl-ACP methyl ester + H2O  (cytosol)

14. Enoyl-ACP-reductase (FabI) (EACPR1)
   Enoylglutaryl-ACP methyl ester + H+ + NADPH → Glutaryl-ACP methyl ester + NADP+  (cytosol)

15. Glutaryl-ACP condensation catalyzed by FabB or FabF (GACPCD)
   Glutaryl-ACP methyl ester + H+ + Malonyl-[acyl-carrier protein] → 3-ketopimeloyl-ACP methyl ester + acyl carrier protein + CO2  (cytosol)

16. 3-ketoacyl-ACP-reductase (FabG) (3OAACPR2)
   3-ketopimeloyl-ACP methyl ester + H+ + NADPH → 3-hydroxypimeloyl-ACP methyl ester + NADP+  (cytosol)

17. 3-hydroxyacyl-ACP-dehydratase (FabZ) (3HACPR2)
   3-hydroxypimeloyl-ACP methyl ester → Enoylpimeloyl-ACP methyl ester + H2O  (cytosol)

18. Enoyl-ACP-reductase (FabI) (EACPR2)
   Enoylpimeloyl-ACP methyl ester + H+ + NADPH → NADP+ + Pimeloyl-ACP methyl ester  (cytosol)

19. Cleavage of ester from pimeloyl-ACP methyl ester (BioH) (PMACPME), EC 3.1.1.85
   H2O + Pimeloyl-ACP methyl ester → H+ + methanol + Pimeloyl-ACP  (cytosol)
   Genes: 1116009.3.4025_4.peg

Genes: 1116009.3.1118.peg, EC2741950_RS23110, WP_001298964.1, EC2741950_RS20920, EC2741950_RS00020, EC2741950_RS19520, EC2741950_RS19515, WP_000815566.1, 1116009.3.1119.peg, 1116009.3.1122.peg, 1116009.3.2047.peg, 1116009.3.4025_4.peg